Histidine metabolism in Bradyrhizobium diazoefficiens USDA 110
Subsystem of EMBL GEMs Bradyrhizobium diazoefficiens USDA 110, a genome-scale metabolic model of Bradyrhizobium diazoefficiens USDA 110. It holds 15 reactions and 21 genes.
The model file names no subsystems; reactions are grouped by the subsystem or pathway that their identifiers have in BiGG, VMH, KEGG or MetaCyc, so a group may be only a fragment of its pathway.

1. Phosphoribosylpyrophosphate synthetase (PRPPS), EC 2.7.6.1
   ATP + Alpha-D-Ribose 5-phosphate <=> AMP + H+ + 5-Phospho-alpha-D-ribose 1-diphosphate  (cytosol)
   Genes: NP_769756.1 or NP_774088.1

2. ATP phosphoribosyltransferase (ATPPRT), EC 2.4.2.17
   ATP + 5-Phospho-alpha-D-ribose 1-diphosphate => Diphosphate + 1-(5-Phosphoribosyl)-ATP  (cytosol)
   Genes: NP_774165.1

3. Phosphoribosyl-ATP pyrophosphatase (PRATPP), EC 3.6.1.31
   H2O + 1-(5-Phosphoribosyl)-ATP => H+ + Diphosphate + 1-(5-Phosphoribosyl)-AMP  (cytosol)
   Genes: NP_767295.1 or NP_767963.1 or NP_772161.1

4. Phosphoribosyl-AMP cyclohydrolase (PRAMPC), EC 3.5.4.19
   H2O + 1-(5-Phosphoribosyl)-AMP => 1-(5-Phosphoribosyl)-5-[(5-phosphoribosylamino)methylideneamino]imidazole-4-carboxamide  (cytosol)
   Genes: NP_767295.1 or NP_767963.1 or NP_772161.1

5. 1-(5-phosphoribosyl)-5-[(5-phosphoribosylamino)methylideneamino)imidazole-4-carboxamide isomerase (PRMICI), EC 5.3.1.16
   1-(5-Phosphoribosyl)-5-[(5-phosphoribosylamino)methylideneamino]imidazole-4-carboxamide <=> 5-[(5-phospho-1-deoxyribulos-1-ylamino)methylideneamino]-1-(5-phosphoribosyl)imidazole-4-carboxamide  (cytosol)
   Genes: NP_767293.2

6. Imidazole-glycerol-3-phosphate synthase (IG3PS), EC 4.1.3.-
   L-Glutamine + 5-[(5-phospho-1-deoxyribulos-1-ylamino)methylideneamino]-1-(5-phosphoribosyl)imidazole-4-carboxamide => 5-Amino-1-(5-Phospho-D-ribosyl)imidazole-4-carboxamide + D-erythro-1-(Imidazol-4-yl)glycerol 3-phosphate + L-Glutamate + H+  (cytosol)
   Genes: NP_767292.1 and NP_767294.1

7. Imidazoleglycerol-phosphate dehydratase (IGPDH), EC 4.2.1.19
   D-erythro-1-(Imidazol-4-yl)glycerol 3-phosphate => H2O + 3-(Imidazol-4-yl)-2-oxopropyl phosphate  (cytosol)
   Genes: NP_767290.1

8. Histidinol-phosphate transaminase (HSTPT), EC 2.6.1.9
   L-Glutamate + 3-(Imidazol-4-yl)-2-oxopropyl phosphate => 2-Oxoglutarate + L-Histidinol phosphate  (cytosol)
   Genes: NP_768037.1 or NP_772865.1

9. Histidinol-phosphatase (HISTP), EC 3.1.3.15
   H2O + L-Histidinol phosphate => L-Histidinol + Phosphate  (cytosol)
   Genes: NP_767290.1 or NP_768157.1

10. Histidinol dehydrogenase (HISTD), EC 1.1.1.23
   H2O + L-Histidinol + 2 NAD+ => 3 H+ + L-Histidine + 2 NADH  (cytosol)
   Genes: NP_767896.1

11. Histidase r (HISDr), EC 4.3.1.3
   L-Histidine => Ammonium + Urocanate  (cytosol)
   Genes: NP_772440.1 or NP_772882.1

12. Urocanase (URCN), EC 4.2.1.49
   H2O + Urocanate => 4-Imidazolone-5-propanoate  (cytosol)
   Genes: NP_772881.1

13. Imidazolonepropionase (IZPN), EC 3.5.2.7
   H2O + 4-Imidazolone-5-propanoate => H+ + N-Formimidoyl-L-glutamate  (cytosol)
   Genes: NP_770470.1 or NP_772883.1

14. FORGLUIH, EC 3.5.3.13
   2 H+ + H2O + N-Formimidoyl-L-glutamate => Ammonia + N-Formyl-L-glutamate  (cytosol)
   Genes: NP_772884.1

15. N-Formyl-L-glutamate amidohydrolase (NFORGLUAH), EC 3.5.1.68
   H2O + N-Formyl-L-glutamate => Formate + L-Glutamate + 2 H+  (cytosol)
   Genes: NP_774370.1